Path2Models BMID000000142444: Isoquinoline alkaloid biosynthesis
Organism: Alcanivorax dieselolei (strain DSM 16502 / CGMCC 1.3690 / B-5)
2 reactions and 4 genes.
The model assigns no subsystems; reactions are grouped by the KEGG pathway of their KEGG reaction, so a group may be only a fragment of its pathway. Arrows are two-way because the pipeline did not curate directions.

1. L-tyrosine:2-oxoglutarate aminotransferase, EC 2.6.1.1, 2.6.1.5, 2.6.1.57, 2.6.1.9
   2-oxoglutarate + L-tyrosine zwitterion <=> 3-(4-hydroxyphenyl)pyruvate + L-glutamate  (intracellular)
   Genes: B5T_00409 or B5T_01761 or B5T_02977 or B5T_03565

2. L-Tyrosine:oxygen oxidoreductase (deaminating), EC 1.4.3.2
   H(+) + H2O + dioxygen + L-tyrosine zwitterion <=> H(+) + NH4(+) + 3-(4-hydroxyphenyl)pyruvate + hydrogen peroxide  (intracellular)
   Genes: B5T_00409 or B5T_01761 or B5T_02977 or B5T_03565